Reactions with no subsystem in Komagataella phaffii GS115 (part 97 of 129)
Subsystem of modelPP_HSA (edkerk/pcSecYeastSpecies), a genome-scale metabolic model of Komagataella phaffii GS115. It holds 18092 reactions and 849 genes.

reaction | equation | compartment | EC | gene rule | PMID
r_PAS_chr2-2_0034_peptide_translation | 1194 H2O + 597 ATP + 597 GTP + 10 L-Tyrosyl-tRNA(Tyr) + 27 L-Alanyl-tRNA(Ala) + 11 L-Arginyl-tRNA(Arg) + 9 L-Asparaginyl-tRNA(Asn) + 3 L-Cysteinyl-tRNA(Cys) + 8 L-Glutaminyl-tRNA(Gln) + 25 Glycyl-tRNA(Gly) + 5 L-Histidyl-tRNA(His) + 11 L-Isoleucyl-tRNA(Ile) + 37 L-Leucyl-tRNA(Leu) + 21 L-Lysine-tRNA (Lys) + 6 L-Methionyl-tRNA (Met) + 12 L-Phenylalanyl-tRNA(Phe) + 13 L-Prolyl-tRNA(Pro) + 20 L-Seryl-tRNA(Ser) + 18 L-Threonyl-tRNA(Thr) + 2 L-Tryptophanyl-tRNA(Trp) + 24 L-Valyl-tRNA(Val) + 18 L-Aspartyl-tRNA(Asp) + 18 L-Glutamyl-tRNA(Glu) => 1194 H+ + 1194 Phosphate + 597 ADP + 597 GDP + 10 tRNA(Tyr) + 27 tRNA(Ala) + 11 tRNA(Arg) + 9 tRNA(Asn) + 3 tRNA(Cys) + 8 tRNA(Gln) + 25 tRNA(Gly) + 5 tRNA(His) + 11 tRNA(Ile) + 37 tRNA(Leu) + 21 tRNA(Lys) + 6 tRNA(Met) + 12 tRNA(Phe) + 13 tRNA(Pro) + 20 tRNA(Ser) + 18 tRNA(Thr) + 2 tRNA(Trp) + 24 tRNA(Val) + 18 tRNA(Asp) + 18 tRNA (Glu) + PAS_chr2-2_0034_peptide | cytoplasm | - | - | -
r_PAS_chr2-2_0035_peptide_translation | 594 H2O + 297 ATP + 297 GTP + 7 L-Tyrosyl-tRNA(Tyr) + 9 L-Alanyl-tRNA(Ala) + 13 L-Arginyl-tRNA(Arg) + 6 L-Asparaginyl-tRNA(Asn) + L-Cysteinyl-tRNA(Cys) + 6 L-Glutaminyl-tRNA(Gln) + 9 Glycyl-tRNA(Gly) + 3 L-Histidyl-tRNA(His) + 8 L-Isoleucyl-tRNA(Ile) + 12 L-Leucyl-tRNA(Leu) + 10 L-Lysine-tRNA (Lys) + 5 L-Methionyl-tRNA (Met) + 7 L-Phenylalanyl-tRNA(Phe) + 10 L-Prolyl-tRNA(Pro) + 7 L-Seryl-tRNA(Ser) + 7 L-Threonyl-tRNA(Thr) + 5 L-Tryptophanyl-tRNA(Trp) + 6 L-Valyl-tRNA(Val) + 7 L-Aspartyl-tRNA(Asp) + 10 L-Glutamyl-tRNA(Glu) => 594 H+ + 594 Phosphate + 297 ADP + 297 GDP + 7 tRNA(Tyr) + 9 tRNA(Ala) + 13 tRNA(Arg) + 6 tRNA(Asn) + tRNA(Cys) + 6 tRNA(Gln) + 9 tRNA(Gly) + 3 tRNA(His) + 8 tRNA(Ile) + 12 tRNA(Leu) + 10 tRNA(Lys) + 5 tRNA(Met) + 7 tRNA(Phe) + 10 tRNA(Pro) + 7 tRNA(Ser) + 7 tRNA(Thr) + 5 tRNA(Trp) + 6 tRNA(Val) + 7 tRNA(Asp) + 10 tRNA (Glu) + PAS_chr2-2_0035_peptide | cytoplasm | - | - | -
r_PAS_chr2-2_0036_peptide_translation | 2458 H2O + 1229 ATP + 1229 GTP + 37 L-Tyrosyl-tRNA(Tyr) + 34 L-Alanyl-tRNA(Ala) + 25 L-Arginyl-tRNA(Arg) + 26 L-Asparaginyl-tRNA(Asn) + 7 L-Cysteinyl-tRNA(Cys) + 15 L-Glutaminyl-tRNA(Gln) + 23 Glycyl-tRNA(Gly) + 16 L-Histidyl-tRNA(His) + 47 L-Isoleucyl-tRNA(Ile) + 90 L-Leucyl-tRNA(Leu) + 27 L-Lysine-tRNA (Lys) + 10 L-Methionyl-tRNA (Met) + 50 L-Phenylalanyl-tRNA(Phe) + 34 L-Prolyl-tRNA(Pro) + 56 L-Seryl-tRNA(Ser) + 22 L-Threonyl-tRNA(Thr) + 10 L-Tryptophanyl-tRNA(Trp) + 41 L-Valyl-tRNA(Val) + 24 L-Aspartyl-tRNA(Asp) + 20 L-Glutamyl-tRNA(Glu) => 2458 H+ + 2458 Phosphate + 1229 ADP + 1229 GDP + 37 tRNA(Tyr) + 34 tRNA(Ala) + 25 tRNA(Arg) + 26 tRNA(Asn) + 7 tRNA(Cys) + 15 tRNA(Gln) + 23 tRNA(Gly) + 16 tRNA(His) + 47 tRNA(Ile) + 90 tRNA(Leu) + 27 tRNA(Lys) + 10 tRNA(Met) + 50 tRNA(Phe) + 34 tRNA(Pro) + 56 tRNA(Ser) + 22 tRNA(Thr) + 10 tRNA(Trp) + 41 tRNA(Val) + 24 tRNA(Asp) + 20 tRNA (Glu) + PAS_chr2-2_0036_peptide | cytoplasm | - | - | -
r_PAS_chr2-2_0039_peptide_translation | 2198 H2O + 1099 ATP + 1099 GTP + 33 L-Tyrosyl-tRNA(Tyr) + 26 L-Alanyl-tRNA(Ala) + 16 L-Arginyl-tRNA(Arg) + 27 L-Asparaginyl-tRNA(Asn) + 11 L-Cysteinyl-tRNA(Cys) + 16 L-Glutaminyl-tRNA(Gln) + 23 Glycyl-tRNA(Gly) + 19 L-Histidyl-tRNA(His) + 44 L-Isoleucyl-tRNA(Ile) + 62 L-Leucyl-tRNA(Leu) + 20 L-Lysine-tRNA (Lys) + 13 L-Methionyl-tRNA (Met) + 54 L-Phenylalanyl-tRNA(Phe) + 23 L-Prolyl-tRNA(Pro) + 38 L-Seryl-tRNA(Ser) + 37 L-Threonyl-tRNA(Thr) + 16 L-Tryptophanyl-tRNA(Trp) + 31 L-Valyl-tRNA(Val) + 19 L-Aspartyl-tRNA(Asp) + 21 L-Glutamyl-tRNA(Glu) => 2198 H+ + 2198 Phosphate + 1099 ADP + 1099 GDP + 33 tRNA(Tyr) + 26 tRNA(Ala) + 16 tRNA(Arg) + 27 tRNA(Asn) + 11 tRNA(Cys) + 16 tRNA(Gln) + 23 tRNA(Gly) + 19 tRNA(His) + 44 tRNA(Ile) + 62 tRNA(Leu) + 20 tRNA(Lys) + 13 tRNA(Met) + 54 tRNA(Phe) + 23 tRNA(Pro) + 38 tRNA(Ser) + 37 tRNA(Thr) + 16 tRNA(Trp) + 31 tRNA(Val) + 19 tRNA(Asp) + 21 tRNA (Glu) + PAS_chr2-2_0039_peptide | cytoplasm | - | - | -
r_PAS_chr2-2_0044_peptide_translation | 1718 H2O + 859 ATP + 859 GTP + 20 L-Tyrosyl-tRNA(Tyr) + 21 L-Alanyl-tRNA(Ala) + 8 L-Arginyl-tRNA(Arg) + 19 L-Asparaginyl-tRNA(Asn) + 9 L-Cysteinyl-tRNA(Cys) + 14 L-Glutaminyl-tRNA(Gln) + 24 Glycyl-tRNA(Gly) + 7 L-Histidyl-tRNA(His) + 44 L-Isoleucyl-tRNA(Ile) + 45 L-Leucyl-tRNA(Leu) + 26 L-Lysine-tRNA (Lys) + 10 L-Methionyl-tRNA (Met) + 40 L-Phenylalanyl-tRNA(Phe) + 14 L-Prolyl-tRNA(Pro) + 24 L-Seryl-tRNA(Ser) + 28 L-Threonyl-tRNA(Thr) + 6 L-Tryptophanyl-tRNA(Trp) + 37 L-Valyl-tRNA(Val) + 16 L-Aspartyl-tRNA(Asp) + 17 L-Glutamyl-tRNA(Glu) => 1718 H+ + 1718 Phosphate + 859 ADP + 859 GDP + 20 tRNA(Tyr) + 21 tRNA(Ala) + 8 tRNA(Arg) + 19 tRNA(Asn) + 9 tRNA(Cys) + 14 tRNA(Gln) + 24 tRNA(Gly) + 7 tRNA(His) + 44 tRNA(Ile) + 45 tRNA(Leu) + 26 tRNA(Lys) + 10 tRNA(Met) + 40 tRNA(Phe) + 14 tRNA(Pro) + 24 tRNA(Ser) + 28 tRNA(Thr) + 6 tRNA(Trp) + 37 tRNA(Val) + 16 tRNA(Asp) + 17 tRNA (Glu) + PAS_chr2-2_0044_peptide | cytoplasm | - | - | -
r_PAS_chr2-2_0048_peptide_translation | 1950 H2O + 975 ATP + 975 GTP + 11 L-Tyrosyl-tRNA(Tyr) + 44 L-Alanyl-tRNA(Ala) + 18 L-Arginyl-tRNA(Arg) + 18 L-Asparaginyl-tRNA(Asn) + 5 L-Cysteinyl-tRNA(Cys) + 14 L-Glutaminyl-tRNA(Gln) + 55 Glycyl-tRNA(Gly) + 14 L-Histidyl-tRNA(His) + 39 L-Isoleucyl-tRNA(Ile) + 33 L-Leucyl-tRNA(Leu) + 39 L-Lysine-tRNA (Lys) + 9 L-Methionyl-tRNA (Met) + 18 L-Phenylalanyl-tRNA(Phe) + 15 L-Prolyl-tRNA(Pro) + 21 L-Seryl-tRNA(Ser) + 30 L-Threonyl-tRNA(Thr) + 2 L-Tryptophanyl-tRNA(Trp) + 40 L-Valyl-tRNA(Val) + 23 L-Aspartyl-tRNA(Asp) + 39 L-Glutamyl-tRNA(Glu) => 1950 H+ + 1950 Phosphate + 975 ADP + 975 GDP + 11 tRNA(Tyr) + 44 tRNA(Ala) + 18 tRNA(Arg) + 18 tRNA(Asn) + 5 tRNA(Cys) + 14 tRNA(Gln) + 55 tRNA(Gly) + 14 tRNA(His) + 39 tRNA(Ile) + 33 tRNA(Leu) + 39 tRNA(Lys) + 9 tRNA(Met) + 18 tRNA(Phe) + 15 tRNA(Pro) + 21 tRNA(Ser) + 30 tRNA(Thr) + 2 tRNA(Trp) + 40 tRNA(Val) + 23 tRNA(Asp) + 39 tRNA (Glu) + PAS_chr2-2_0048_peptide | cytoplasm | - | - | -
r_PAS_chr2-2_0053_peptide_translation | 1010 H2O + 505 ATP + 505 GTP + 9 L-Tyrosyl-tRNA(Tyr) + 9 L-Alanyl-tRNA(Ala) + 12 L-Arginyl-tRNA(Arg) + 10 L-Asparaginyl-tRNA(Asn) + 2 L-Cysteinyl-tRNA(Cys) + 10 L-Glutaminyl-tRNA(Gln) + 19 Glycyl-tRNA(Gly) + 4 L-Histidyl-tRNA(His) + 15 L-Isoleucyl-tRNA(Ile) + 23 L-Leucyl-tRNA(Leu) + 19 L-Lysine-tRNA (Lys) + 5 L-Methionyl-tRNA (Met) + 17 L-Phenylalanyl-tRNA(Phe) + 6 L-Prolyl-tRNA(Pro) + 19 L-Seryl-tRNA(Ser) + 16 L-Threonyl-tRNA(Thr) + 3 L-Tryptophanyl-tRNA(Trp) + 14 L-Valyl-tRNA(Val) + 21 L-Aspartyl-tRNA(Asp) + 19 L-Glutamyl-tRNA(Glu) => 1010 H+ + 1010 Phosphate + 505 ADP + 505 GDP + 9 tRNA(Tyr) + 9 tRNA(Ala) + 12 tRNA(Arg) + 10 tRNA(Asn) + 2 tRNA(Cys) + 10 tRNA(Gln) + 19 tRNA(Gly) + 4 tRNA(His) + 15 tRNA(Ile) + 23 tRNA(Leu) + 19 tRNA(Lys) + 5 tRNA(Met) + 17 tRNA(Phe) + 6 tRNA(Pro) + 19 tRNA(Ser) + 16 tRNA(Thr) + 3 tRNA(Trp) + 14 tRNA(Val) + 21 tRNA(Asp) + 19 tRNA (Glu) + PAS_chr2-2_0053_peptide | cytoplasm | - | - | -
r_PAS_chr2-2_0059_peptide_translation | 614 H2O + 307 ATP + 307 GTP + 5 L-Tyrosyl-tRNA(Tyr) + 11 L-Alanyl-tRNA(Ala) + 7 L-Arginyl-tRNA(Arg) + 5 L-Asparaginyl-tRNA(Asn) + 3 L-Glutaminyl-tRNA(Gln) + 12 Glycyl-tRNA(Gly) + 2 L-Histidyl-tRNA(His) + 8 L-Isoleucyl-tRNA(Ile) + 18 L-Leucyl-tRNA(Leu) + 11 L-Lysine-tRNA (Lys) + 4 L-Methionyl-tRNA (Met) + 6 L-Phenylalanyl-tRNA(Phe) + 8 L-Prolyl-tRNA(Pro) + 11 L-Seryl-tRNA(Ser) + 8 L-Threonyl-tRNA(Thr) + 4 L-Tryptophanyl-tRNA(Trp) + 11 L-Valyl-tRNA(Val) + 8 L-Aspartyl-tRNA(Asp) + 11 L-Glutamyl-tRNA(Glu) => 614 H+ + 614 Phosphate + 307 ADP + 307 GDP + 5 tRNA(Tyr) + 11 tRNA(Ala) + 7 tRNA(Arg) + 5 tRNA(Asn) + 3 tRNA(Gln) + 12 tRNA(Gly) + 2 tRNA(His) + 8 tRNA(Ile) + 18 tRNA(Leu) + 11 tRNA(Lys) + 4 tRNA(Met) + 6 tRNA(Phe) + 8 tRNA(Pro) + 11 tRNA(Ser) + 8 tRNA(Thr) + 4 tRNA(Trp) + 11 tRNA(Val) + 8 tRNA(Asp) + 11 tRNA (Glu) + PAS_chr2-2_0059_peptide | cytoplasm | - | - | -
r_PAS_chr2-2_0060_peptide_translation | 3094 H2O + 1547 ATP + 1547 GTP + 26 L-Tyrosyl-tRNA(Tyr) + 38 L-Alanyl-tRNA(Ala) + 53 L-Arginyl-tRNA(Arg) + 39 L-Asparaginyl-tRNA(Asn) + 4 L-Cysteinyl-tRNA(Cys) + 27 L-Glutaminyl-tRNA(Gln) + 40 Glycyl-tRNA(Gly) + 15 L-Histidyl-tRNA(His) + 40 L-Isoleucyl-tRNA(Ile) + 67 L-Leucyl-tRNA(Leu) + 52 L-Lysine-tRNA (Lys) + 14 L-Methionyl-tRNA (Met) + 32 L-Phenylalanyl-tRNA(Phe) + 41 L-Prolyl-tRNA(Pro) + 67 L-Seryl-tRNA(Ser) + 44 L-Threonyl-tRNA(Thr) + 6 L-Tryptophanyl-tRNA(Trp) + 49 L-Valyl-tRNA(Val) + 52 L-Aspartyl-tRNA(Asp) + 67 L-Glutamyl-tRNA(Glu) => 3094 H+ + 3094 Phosphate + 1547 ADP + 1547 GDP + 26 tRNA(Tyr) + 38 tRNA(Ala) + 53 tRNA(Arg) + 39 tRNA(Asn) + 4 tRNA(Cys) + 27 tRNA(Gln) + 40 tRNA(Gly) + 15 tRNA(His) + 40 tRNA(Ile) + 67 tRNA(Leu) + 52 tRNA(Lys) + 14 tRNA(Met) + 32 tRNA(Phe) + 41 tRNA(Pro) + 67 tRNA(Ser) + 44 tRNA(Thr) + 6 tRNA(Trp) + 49 tRNA(Val) + 52 tRNA(Asp) + 67 tRNA (Glu) + PAS_chr2-2_0060_peptide | cytoplasm | - | - | -
r_PAS_chr2-2_0063_peptide_translation | 1174 H2O + 587 ATP + 587 GTP + 10 L-Tyrosyl-tRNA(Tyr) + 27 L-Alanyl-tRNA(Ala) + 16 L-Arginyl-tRNA(Arg) + 8 L-Asparaginyl-tRNA(Asn) + 4 L-Cysteinyl-tRNA(Cys) + 7 L-Glutaminyl-tRNA(Gln) + 19 Glycyl-tRNA(Gly) + 3 L-Histidyl-tRNA(His) + 12 L-Isoleucyl-tRNA(Ile) + 32 L-Leucyl-tRNA(Leu) + 22 L-Lysine-tRNA (Lys) + 10 L-Methionyl-tRNA (Met) + 11 L-Phenylalanyl-tRNA(Phe) + 16 L-Prolyl-tRNA(Pro) + 19 L-Seryl-tRNA(Ser) + 14 L-Threonyl-tRNA(Thr) + 2 L-Tryptophanyl-tRNA(Trp) + 28 L-Valyl-tRNA(Val) + 15 L-Aspartyl-tRNA(Asp) + 18 L-Glutamyl-tRNA(Glu) => 1174 H+ + 1174 Phosphate + 587 ADP + 587 GDP + 10 tRNA(Tyr) + 27 tRNA(Ala) + 16 tRNA(Arg) + 8 tRNA(Asn) + 4 tRNA(Cys) + 7 tRNA(Gln) + 19 tRNA(Gly) + 3 tRNA(His) + 12 tRNA(Ile) + 32 tRNA(Leu) + 22 tRNA(Lys) + 10 tRNA(Met) + 11 tRNA(Phe) + 16 tRNA(Pro) + 19 tRNA(Ser) + 14 tRNA(Thr) + 2 tRNA(Trp) + 28 tRNA(Val) + 15 tRNA(Asp) + 18 tRNA (Glu) + PAS_chr2-2_0063_peptide | cytoplasm | - | - | -
r_PAS_chr2-2_0065_peptide_translation | 1886 H2O + 943 ATP + 943 GTP + 19 L-Tyrosyl-tRNA(Tyr) + 32 L-Alanyl-tRNA(Ala) + 23 L-Arginyl-tRNA(Arg) + 11 L-Asparaginyl-tRNA(Asn) + 17 L-Cysteinyl-tRNA(Cys) + 11 L-Glutaminyl-tRNA(Gln) + 29 Glycyl-tRNA(Gly) + 5 L-Histidyl-tRNA(His) + 37 L-Isoleucyl-tRNA(Ile) + 64 L-Leucyl-tRNA(Leu) + 15 L-Lysine-tRNA (Lys) + 15 L-Methionyl-tRNA (Met) + 27 L-Phenylalanyl-tRNA(Phe) + 23 L-Prolyl-tRNA(Pro) + 38 L-Seryl-tRNA(Ser) + 35 L-Threonyl-tRNA(Thr) + 8 L-Tryptophanyl-tRNA(Trp) + 33 L-Valyl-tRNA(Val) + 14 L-Aspartyl-tRNA(Asp) + 15 L-Glutamyl-tRNA(Glu) => 1886 H+ + 1886 Phosphate + 943 ADP + 943 GDP + 19 tRNA(Tyr) + 32 tRNA(Ala) + 23 tRNA(Arg) + 11 tRNA(Asn) + 17 tRNA(Cys) + 11 tRNA(Gln) + 29 tRNA(Gly) + 5 tRNA(His) + 37 tRNA(Ile) + 64 tRNA(Leu) + 15 tRNA(Lys) + 15 tRNA(Met) + 27 tRNA(Phe) + 23 tRNA(Pro) + 38 tRNA(Ser) + 35 tRNA(Thr) + 8 tRNA(Trp) + 33 tRNA(Val) + 14 tRNA(Asp) + 15 tRNA (Glu) + PAS_chr2-2_0065_peptide | cytoplasm | - | - | -
r_PAS_chr2-2_0070_peptide_translation | 1194 H2O + 597 ATP + 597 GTP + 5 L-Tyrosyl-tRNA(Tyr) + 38 L-Alanyl-tRNA(Ala) + 24 L-Arginyl-tRNA(Arg) + 8 L-Asparaginyl-tRNA(Asn) + 10 L-Cysteinyl-tRNA(Cys) + 10 L-Glutaminyl-tRNA(Gln) + 25 Glycyl-tRNA(Gly) + 8 L-Histidyl-tRNA(His) + 12 L-Isoleucyl-tRNA(Ile) + 34 L-Leucyl-tRNA(Leu) + 8 L-Lysine-tRNA (Lys) + 9 L-Methionyl-tRNA (Met) + 8 L-Phenylalanyl-tRNA(Phe) + 15 L-Prolyl-tRNA(Pro) + 19 L-Seryl-tRNA(Ser) + 10 L-Threonyl-tRNA(Thr) + 4 L-Tryptophanyl-tRNA(Trp) + 19 L-Valyl-tRNA(Val) + 18 L-Aspartyl-tRNA(Asp) + 14 L-Glutamyl-tRNA(Glu) => 1194 H+ + 1194 Phosphate + 597 ADP + 597 GDP + 5 tRNA(Tyr) + 38 tRNA(Ala) + 24 tRNA(Arg) + 8 tRNA(Asn) + 10 tRNA(Cys) + 10 tRNA(Gln) + 25 tRNA(Gly) + 8 tRNA(His) + 12 tRNA(Ile) + 34 tRNA(Leu) + 8 tRNA(Lys) + 9 tRNA(Met) + 8 tRNA(Phe) + 15 tRNA(Pro) + 19 tRNA(Ser) + 10 tRNA(Thr) + 4 tRNA(Trp) + 19 tRNA(Val) + 18 tRNA(Asp) + 14 tRNA (Glu) + PAS_chr2-2_0070_peptide | cytoplasm | - | - | -
r_PAS_chr2-2_0075_peptide_translation | 2854 H2O + 1427 ATP + 1427 GTP + 30 L-Tyrosyl-tRNA(Tyr) + 25 L-Alanyl-tRNA(Ala) + 24 L-Arginyl-tRNA(Arg) + 41 L-Asparaginyl-tRNA(Asn) + 15 L-Cysteinyl-tRNA(Cys) + 27 L-Glutaminyl-tRNA(Gln) + 38 Glycyl-tRNA(Gly) + 19 L-Histidyl-tRNA(His) + 52 L-Isoleucyl-tRNA(Ile) + 66 L-Leucyl-tRNA(Leu) + 45 L-Lysine-tRNA (Lys) + 12 L-Methionyl-tRNA (Met) + 39 L-Phenylalanyl-tRNA(Phe) + 32 L-Prolyl-tRNA(Pro) + 60 L-Seryl-tRNA(Ser) + 36 L-Threonyl-tRNA(Thr) + 9 L-Tryptophanyl-tRNA(Trp) + 46 L-Valyl-tRNA(Val) + 42 L-Aspartyl-tRNA(Asp) + 55 L-Glutamyl-tRNA(Glu) => 2854 H+ + 2854 Phosphate + 1427 ADP + 1427 GDP + 30 tRNA(Tyr) + 25 tRNA(Ala) + 24 tRNA(Arg) + 41 tRNA(Asn) + 15 tRNA(Cys) + 27 tRNA(Gln) + 38 tRNA(Gly) + 19 tRNA(His) + 52 tRNA(Ile) + 66 tRNA(Leu) + 45 tRNA(Lys) + 12 tRNA(Met) + 39 tRNA(Phe) + 32 tRNA(Pro) + 60 tRNA(Ser) + 36 tRNA(Thr) + 9 tRNA(Trp) + 46 tRNA(Val) + 42 tRNA(Asp) + 55 tRNA (Glu) + PAS_chr2-2_0075_peptide | cytoplasm | - | - | -
r_PAS_chr2-2_0076_peptide_translation | 3910 H2O + 1955 ATP + 1955 GTP + 45 L-Tyrosyl-tRNA(Tyr) + 49 L-Alanyl-tRNA(Ala) + 33 L-Arginyl-tRNA(Arg) + 31 L-Asparaginyl-tRNA(Asn) + 8 L-Cysteinyl-tRNA(Cys) + 28 L-Glutaminyl-tRNA(Gln) + 61 Glycyl-tRNA(Gly) + 28 L-Histidyl-tRNA(His) + 87 L-Isoleucyl-tRNA(Ile) + 122 L-Leucyl-tRNA(Leu) + 47 L-Lysine-tRNA (Lys) + 15 L-Methionyl-tRNA (Met) + 75 L-Phenylalanyl-tRNA(Phe) + 38 L-Prolyl-tRNA(Pro) + 79 L-Seryl-tRNA(Ser) + 52 L-Threonyl-tRNA(Thr) + 13 L-Tryptophanyl-tRNA(Trp) + 67 L-Valyl-tRNA(Val) + 55 L-Aspartyl-tRNA(Asp) + 44 L-Glutamyl-tRNA(Glu) => 3910 H+ + 3910 Phosphate + 1955 ADP + 1955 GDP + 45 tRNA(Tyr) + 49 tRNA(Ala) + 33 tRNA(Arg) + 31 tRNA(Asn) + 8 tRNA(Cys) + 28 tRNA(Gln) + 61 tRNA(Gly) + 28 tRNA(His) + 87 tRNA(Ile) + 122 tRNA(Leu) + 47 tRNA(Lys) + 15 tRNA(Met) + 75 tRNA(Phe) + 38 tRNA(Pro) + 79 tRNA(Ser) + 52 tRNA(Thr) + 13 tRNA(Trp) + 67 tRNA(Val) + 55 tRNA(Asp) + 44 tRNA (Glu) + PAS_chr2-2_0076_peptide | cytoplasm | - | - | -
r_PAS_chr2-2_0084_peptide_translation | 2106 H2O + 1053 ATP + 1053 GTP + 20 L-Tyrosyl-tRNA(Tyr) + 46 L-Alanyl-tRNA(Ala) + 19 L-Arginyl-tRNA(Arg) + 22 L-Asparaginyl-tRNA(Asn) + 3 L-Cysteinyl-tRNA(Cys) + 15 L-Glutaminyl-tRNA(Gln) + 39 Glycyl-tRNA(Gly) + 17 L-Histidyl-tRNA(His) + 27 L-Isoleucyl-tRNA(Ile) + 48 L-Leucyl-tRNA(Leu) + 31 L-Lysine-tRNA (Lys) + 9 L-Methionyl-tRNA (Met) + 24 L-Phenylalanyl-tRNA(Phe) + 19 L-Prolyl-tRNA(Pro) + 43 L-Seryl-tRNA(Ser) + 32 L-Threonyl-tRNA(Thr) + 8 L-Tryptophanyl-tRNA(Trp) + 34 L-Valyl-tRNA(Val) + 42 L-Aspartyl-tRNA(Asp) + 28 L-Glutamyl-tRNA(Glu) => 2106 H+ + 2106 Phosphate + 1053 ADP + 1053 GDP + 20 tRNA(Tyr) + 46 tRNA(Ala) + 19 tRNA(Arg) + 22 tRNA(Asn) + 3 tRNA(Cys) + 15 tRNA(Gln) + 39 tRNA(Gly) + 17 tRNA(His) + 27 tRNA(Ile) + 48 tRNA(Leu) + 31 tRNA(Lys) + 9 tRNA(Met) + 24 tRNA(Phe) + 19 tRNA(Pro) + 43 tRNA(Ser) + 32 tRNA(Thr) + 8 tRNA(Trp) + 34 tRNA(Val) + 42 tRNA(Asp) + 28 tRNA (Glu) + PAS_chr2-2_0084_peptide | cytoplasm | - | - | -
r_PAS_chr2-2_0092_peptide_translation | 386 H2O + 193 ATP + 193 GTP + 4 L-Tyrosyl-tRNA(Tyr) + 4 L-Alanyl-tRNA(Ala) + 8 L-Arginyl-tRNA(Arg) + 5 L-Asparaginyl-tRNA(Asn) + L-Glutaminyl-tRNA(Gln) + 3 Glycyl-tRNA(Gly) + 6 L-Isoleucyl-tRNA(Ile) + 8 L-Leucyl-tRNA(Leu) + 10 L-Lysine-tRNA (Lys) + 5 L-Methionyl-tRNA (Met) + 7 L-Phenylalanyl-tRNA(Phe) + 7 L-Prolyl-tRNA(Pro) + 4 L-Seryl-tRNA(Ser) + 4 L-Threonyl-tRNA(Thr) + L-Tryptophanyl-tRNA(Trp) + 3 L-Valyl-tRNA(Val) + 4 L-Aspartyl-tRNA(Asp) + 12 L-Glutamyl-tRNA(Glu) => 386 H+ + 386 Phosphate + 193 ADP + 193 GDP + 4 tRNA(Tyr) + 4 tRNA(Ala) + 8 tRNA(Arg) + 5 tRNA(Asn) + tRNA(Gln) + 3 tRNA(Gly) + 6 tRNA(Ile) + 8 tRNA(Leu) + 10 tRNA(Lys) + 5 tRNA(Met) + 7 tRNA(Phe) + 7 tRNA(Pro) + 4 tRNA(Ser) + 4 tRNA(Thr) + tRNA(Trp) + 3 tRNA(Val) + 4 tRNA(Asp) + 12 tRNA (Glu) + PAS_chr2-2_0092_peptide | cytoplasm | - | - | -
r_PAS_chr2-2_0094_peptide_translation | 4186 H2O + 2093 ATP + 2093 GTP + 50 L-Tyrosyl-tRNA(Tyr) + 69 L-Alanyl-tRNA(Ala) + 50 L-Arginyl-tRNA(Arg) + 63 L-Asparaginyl-tRNA(Asn) + 14 L-Cysteinyl-tRNA(Cys) + 43 L-Glutaminyl-tRNA(Gln) + 53 Glycyl-tRNA(Gly) + 18 L-Histidyl-tRNA(His) + 50 L-Isoleucyl-tRNA(Ile) + 91 L-Leucyl-tRNA(Leu) + 65 L-Lysine-tRNA (Lys) + 26 L-Methionyl-tRNA (Met) + 59 L-Phenylalanyl-tRNA(Phe) + 46 L-Prolyl-tRNA(Pro) + 91 L-Seryl-tRNA(Ser) + 46 L-Threonyl-tRNA(Thr) + 17 L-Tryptophanyl-tRNA(Trp) + 74 L-Valyl-tRNA(Val) + 61 L-Aspartyl-tRNA(Asp) + 60 L-Glutamyl-tRNA(Glu) => 4186 H+ + 4186 Phosphate + 2093 ADP + 2093 GDP + 50 tRNA(Tyr) + 69 tRNA(Ala) + 50 tRNA(Arg) + 63 tRNA(Asn) + 14 tRNA(Cys) + 43 tRNA(Gln) + 53 tRNA(Gly) + 18 tRNA(His) + 50 tRNA(Ile) + 91 tRNA(Leu) + 65 tRNA(Lys) + 26 tRNA(Met) + 59 tRNA(Phe) + 46 tRNA(Pro) + 91 tRNA(Ser) + 46 tRNA(Thr) + 17 tRNA(Trp) + 74 tRNA(Val) + 61 tRNA(Asp) + 60 tRNA (Glu) + PAS_chr2-2_0094_peptide | cytoplasm | - | - | -
r_PAS_chr2-2_0101_peptide_translation | 2654 H2O + 1327 ATP + 1327 GTP + 13 L-Tyrosyl-tRNA(Tyr) + 43 L-Alanyl-tRNA(Ala) + 17 L-Arginyl-tRNA(Arg) + 30 L-Asparaginyl-tRNA(Asn) + 8 L-Cysteinyl-tRNA(Cys) + 21 L-Glutaminyl-tRNA(Gln) + 47 Glycyl-tRNA(Gly) + 11 L-Histidyl-tRNA(His) + 61 L-Isoleucyl-tRNA(Ile) + 82 L-Leucyl-tRNA(Leu) + 26 L-Lysine-tRNA (Lys) + 18 L-Methionyl-tRNA (Met) + 42 L-Phenylalanyl-tRNA(Phe) + 25 L-Prolyl-tRNA(Pro) + 61 L-Seryl-tRNA(Ser) + 39 L-Threonyl-tRNA(Thr) + 12 L-Tryptophanyl-tRNA(Trp) + 47 L-Valyl-tRNA(Val) + 37 L-Aspartyl-tRNA(Asp) + 23 L-Glutamyl-tRNA(Glu) => 2654 H+ + 2654 Phosphate + 1327 ADP + 1327 GDP + 13 tRNA(Tyr) + 43 tRNA(Ala) + 17 tRNA(Arg) + 30 tRNA(Asn) + 8 tRNA(Cys) + 21 tRNA(Gln) + 47 tRNA(Gly) + 11 tRNA(His) + 61 tRNA(Ile) + 82 tRNA(Leu) + 26 tRNA(Lys) + 18 tRNA(Met) + 42 tRNA(Phe) + 25 tRNA(Pro) + 61 tRNA(Ser) + 39 tRNA(Thr) + 12 tRNA(Trp) + 47 tRNA(Val) + 37 tRNA(Asp) + 23 tRNA (Glu) + PAS_chr2-2_0101_peptide | cytoplasm | - | - | -
r_PAS_chr2-2_0104_peptide_translation | 750 H2O + 375 ATP + 375 GTP + 3 L-Tyrosyl-tRNA(Tyr) + 17 L-Alanyl-tRNA(Ala) + 13 L-Arginyl-tRNA(Arg) + 10 L-Asparaginyl-tRNA(Asn) + 3 L-Cysteinyl-tRNA(Cys) + 6 L-Glutaminyl-tRNA(Gln) + 9 Glycyl-tRNA(Gly) + 4 L-Histidyl-tRNA(His) + 8 L-Isoleucyl-tRNA(Ile) + 24 L-Leucyl-tRNA(Leu) + 10 L-Lysine-tRNA (Lys) + 2 L-Methionyl-tRNA (Met) + 4 L-Phenylalanyl-tRNA(Phe) + 4 L-Prolyl-tRNA(Pro) + 15 L-Seryl-tRNA(Ser) + 9 L-Threonyl-tRNA(Thr) + 12 L-Valyl-tRNA(Val) + 17 L-Aspartyl-tRNA(Asp) + 17 L-Glutamyl-tRNA(Glu) => 750 H+ + 750 Phosphate + 375 ADP + 375 GDP + 3 tRNA(Tyr) + 17 tRNA(Ala) + 13 tRNA(Arg) + 10 tRNA(Asn) + 3 tRNA(Cys) + 6 tRNA(Gln) + 9 tRNA(Gly) + 4 tRNA(His) + 8 tRNA(Ile) + 24 tRNA(Leu) + 10 tRNA(Lys) + 2 tRNA(Met) + 4 tRNA(Phe) + 4 tRNA(Pro) + 15 tRNA(Ser) + 9 tRNA(Thr) + 12 tRNA(Val) + 17 tRNA(Asp) + 17 tRNA (Glu) + PAS_chr2-2_0104_peptide | cytoplasm | - | - | -
r_PAS_chr2-2_0105_peptide_translation | 1590 H2O + 795 ATP + 795 GTP + 28 L-Tyrosyl-tRNA(Tyr) + 12 L-Alanyl-tRNA(Ala) + 19 L-Arginyl-tRNA(Arg) + 24 L-Asparaginyl-tRNA(Asn) + 10 L-Cysteinyl-tRNA(Cys) + 17 L-Glutaminyl-tRNA(Gln) + 18 Glycyl-tRNA(Gly) + 10 L-Histidyl-tRNA(His) + 24 L-Isoleucyl-tRNA(Ile) + 35 L-Leucyl-tRNA(Leu) + 23 L-Lysine-tRNA (Lys) + 8 L-Methionyl-tRNA (Met) + 30 L-Phenylalanyl-tRNA(Phe) + 18 L-Prolyl-tRNA(Pro) + 25 L-Seryl-tRNA(Ser) + 18 L-Threonyl-tRNA(Thr) + 11 L-Tryptophanyl-tRNA(Trp) + 17 L-Valyl-tRNA(Val) + 20 L-Aspartyl-tRNA(Asp) + 30 L-Glutamyl-tRNA(Glu) => 1590 H+ + 1590 Phosphate + 795 ADP + 795 GDP + 28 tRNA(Tyr) + 12 tRNA(Ala) + 19 tRNA(Arg) + 24 tRNA(Asn) + 10 tRNA(Cys) + 17 tRNA(Gln) + 18 tRNA(Gly) + 10 tRNA(His) + 24 tRNA(Ile) + 35 tRNA(Leu) + 23 tRNA(Lys) + 8 tRNA(Met) + 30 tRNA(Phe) + 18 tRNA(Pro) + 25 tRNA(Ser) + 18 tRNA(Thr) + 11 tRNA(Trp) + 17 tRNA(Val) + 20 tRNA(Asp) + 30 tRNA (Glu) + PAS_chr2-2_0105_peptide | cytoplasm | - | - | -
r_PAS_chr2-2_0107_peptide_translation | 1214 H2O + 607 ATP + 607 GTP + 10 L-Tyrosyl-tRNA(Tyr) + 9 L-Alanyl-tRNA(Ala) + 12 L-Arginyl-tRNA(Arg) + 16 L-Asparaginyl-tRNA(Asn) + 3 L-Cysteinyl-tRNA(Cys) + 13 L-Glutaminyl-tRNA(Gln) + 14 Glycyl-tRNA(Gly) + 8 L-Histidyl-tRNA(His) + 25 L-Isoleucyl-tRNA(Ile) + 34 L-Leucyl-tRNA(Leu) + 16 L-Lysine-tRNA (Lys) + 4 L-Methionyl-tRNA (Met) + 19 L-Phenylalanyl-tRNA(Phe) + 12 L-Prolyl-tRNA(Pro) + 30 L-Seryl-tRNA(Ser) + 10 L-Threonyl-tRNA(Thr) + 7 L-Tryptophanyl-tRNA(Trp) + 16 L-Valyl-tRNA(Val) + 24 L-Aspartyl-tRNA(Asp) + 21 L-Glutamyl-tRNA(Glu) => 1214 H+ + 1214 Phosphate + 607 ADP + 607 GDP + 10 tRNA(Tyr) + 9 tRNA(Ala) + 12 tRNA(Arg) + 16 tRNA(Asn) + 3 tRNA(Cys) + 13 tRNA(Gln) + 14 tRNA(Gly) + 8 tRNA(His) + 25 tRNA(Ile) + 34 tRNA(Leu) + 16 tRNA(Lys) + 4 tRNA(Met) + 19 tRNA(Phe) + 12 tRNA(Pro) + 30 tRNA(Ser) + 10 tRNA(Thr) + 7 tRNA(Trp) + 16 tRNA(Val) + 24 tRNA(Asp) + 21 tRNA (Glu) + PAS_chr2-2_0107_peptide | cytoplasm | - | - | -
r_PAS_chr2-2_0111_peptide_translation | 1610 H2O + 805 ATP + 805 GTP + 13 L-Tyrosyl-tRNA(Tyr) + 36 L-Alanyl-tRNA(Ala) + 19 L-Arginyl-tRNA(Arg) + 21 L-Asparaginyl-tRNA(Asn) + 8 L-Cysteinyl-tRNA(Cys) + 10 L-Glutaminyl-tRNA(Gln) + 29 Glycyl-tRNA(Gly) + 12 L-Histidyl-tRNA(His) + 30 L-Isoleucyl-tRNA(Ile) + 36 L-Leucyl-tRNA(Leu) + 25 L-Lysine-tRNA (Lys) + 5 L-Methionyl-tRNA (Met) + 16 L-Phenylalanyl-tRNA(Phe) + 17 L-Prolyl-tRNA(Pro) + 22 L-Seryl-tRNA(Ser) + 22 L-Threonyl-tRNA(Thr) + 5 L-Tryptophanyl-tRNA(Trp) + 28 L-Valyl-tRNA(Val) + 15 L-Aspartyl-tRNA(Asp) + 33 L-Glutamyl-tRNA(Glu) => 1610 H+ + 1610 Phosphate + 805 ADP + 805 GDP + 13 tRNA(Tyr) + 36 tRNA(Ala) + 19 tRNA(Arg) + 21 tRNA(Asn) + 8 tRNA(Cys) + 10 tRNA(Gln) + 29 tRNA(Gly) + 12 tRNA(His) + 30 tRNA(Ile) + 36 tRNA(Leu) + 25 tRNA(Lys) + 5 tRNA(Met) + 16 tRNA(Phe) + 17 tRNA(Pro) + 22 tRNA(Ser) + 22 tRNA(Thr) + 5 tRNA(Trp) + 28 tRNA(Val) + 15 tRNA(Asp) + 33 tRNA (Glu) + PAS_chr2-2_0111_peptide | cytoplasm | - | - | -
r_PAS_chr2-2_0112_peptide_translation | 5642 H2O + 2821 ATP + 2821 GTP + 49 L-Tyrosyl-tRNA(Tyr) + 96 L-Alanyl-tRNA(Ala) + 57 L-Arginyl-tRNA(Arg) + 60 L-Asparaginyl-tRNA(Asn) + 25 L-Cysteinyl-tRNA(Cys) + 52 L-Glutaminyl-tRNA(Gln) + 110 Glycyl-tRNA(Gly) + 26 L-Histidyl-tRNA(His) + 77 L-Isoleucyl-tRNA(Ile) + 107 L-Leucyl-tRNA(Leu) + 93 L-Lysine-tRNA (Lys) + 39 L-Methionyl-tRNA (Met) + 72 L-Phenylalanyl-tRNA(Phe) + 74 L-Prolyl-tRNA(Pro) + 105 L-Seryl-tRNA(Ser) + 89 L-Threonyl-tRNA(Thr) + 11 L-Tryptophanyl-tRNA(Trp) + 101 L-Valyl-tRNA(Val) + 82 L-Aspartyl-tRNA(Asp) + 85 L-Glutamyl-tRNA(Glu) => 5642 H+ + 5642 Phosphate + 2821 ADP + 2821 GDP + 49 tRNA(Tyr) + 96 tRNA(Ala) + 57 tRNA(Arg) + 60 tRNA(Asn) + 25 tRNA(Cys) + 52 tRNA(Gln) + 110 tRNA(Gly) + 26 tRNA(His) + 77 tRNA(Ile) + 107 tRNA(Leu) + 93 tRNA(Lys) + 39 tRNA(Met) + 72 tRNA(Phe) + 74 tRNA(Pro) + 105 tRNA(Ser) + 89 tRNA(Thr) + 11 tRNA(Trp) + 101 tRNA(Val) + 82 tRNA(Asp) + 85 tRNA (Glu) + PAS_chr2-2_0112_peptide | cytoplasm | - | - | -
r_PAS_chr2-2_0113_peptide_translation | 2106 H2O + 1053 ATP + 1053 GTP + 22 L-Tyrosyl-tRNA(Tyr) + 31 L-Alanyl-tRNA(Ala) + 18 L-Arginyl-tRNA(Arg) + 37 L-Asparaginyl-tRNA(Asn) + 5 L-Cysteinyl-tRNA(Cys) + 19 L-Glutaminyl-tRNA(Gln) + 36 Glycyl-tRNA(Gly) + 10 L-Histidyl-tRNA(His) + 35 L-Isoleucyl-tRNA(Ile) + 51 L-Leucyl-tRNA(Leu) + 34 L-Lysine-tRNA (Lys) + 10 L-Methionyl-tRNA (Met) + 18 L-Phenylalanyl-tRNA(Phe) + 22 L-Prolyl-tRNA(Pro) + 37 L-Seryl-tRNA(Ser) + 31 L-Threonyl-tRNA(Thr) + 4 L-Tryptophanyl-tRNA(Trp) + 38 L-Valyl-tRNA(Val) + 35 L-Aspartyl-tRNA(Asp) + 33 L-Glutamyl-tRNA(Glu) => 2106 H+ + 2106 Phosphate + 1053 ADP + 1053 GDP + 22 tRNA(Tyr) + 31 tRNA(Ala) + 18 tRNA(Arg) + 37 tRNA(Asn) + 5 tRNA(Cys) + 19 tRNA(Gln) + 36 tRNA(Gly) + 10 tRNA(His) + 35 tRNA(Ile) + 51 tRNA(Leu) + 34 tRNA(Lys) + 10 tRNA(Met) + 18 tRNA(Phe) + 22 tRNA(Pro) + 37 tRNA(Ser) + 31 tRNA(Thr) + 4 tRNA(Trp) + 38 tRNA(Val) + 35 tRNA(Asp) + 33 tRNA (Glu) + PAS_chr2-2_0113_peptide | cytoplasm | - | - | -
r_PAS_chr2-2_0119_peptide_translation | 1306 H2O + 653 ATP + 653 GTP + 9 L-Tyrosyl-tRNA(Tyr) + 30 L-Alanyl-tRNA(Ala) + 18 L-Arginyl-tRNA(Arg) + 20 L-Asparaginyl-tRNA(Asn) + 3 L-Cysteinyl-tRNA(Cys) + 9 L-Glutaminyl-tRNA(Gln) + 10 Glycyl-tRNA(Gly) + 4 L-Histidyl-tRNA(His) + 15 L-Isoleucyl-tRNA(Ile) + 41 L-Leucyl-tRNA(Leu) + 23 L-Lysine-tRNA (Lys) + 7 L-Methionyl-tRNA (Met) + 9 L-Phenylalanyl-tRNA(Phe) + 11 L-Prolyl-tRNA(Pro) + 23 L-Seryl-tRNA(Ser) + 24 L-Threonyl-tRNA(Thr) + 5 L-Tryptophanyl-tRNA(Trp) + 18 L-Valyl-tRNA(Val) + 21 L-Aspartyl-tRNA(Asp) + 26 L-Glutamyl-tRNA(Glu) => 1306 H+ + 1306 Phosphate + 653 ADP + 653 GDP + 9 tRNA(Tyr) + 30 tRNA(Ala) + 18 tRNA(Arg) + 20 tRNA(Asn) + 3 tRNA(Cys) + 9 tRNA(Gln) + 10 tRNA(Gly) + 4 tRNA(His) + 15 tRNA(Ile) + 41 tRNA(Leu) + 23 tRNA(Lys) + 7 tRNA(Met) + 9 tRNA(Phe) + 11 tRNA(Pro) + 23 tRNA(Ser) + 24 tRNA(Thr) + 5 tRNA(Trp) + 18 tRNA(Val) + 21 tRNA(Asp) + 26 tRNA (Glu) + PAS_chr2-2_0119_peptide | cytoplasm | - | - | -
r_PAS_chr2-2_0125_peptide_translation | 1658 H2O + 829 ATP + 829 GTP + 23 L-Tyrosyl-tRNA(Tyr) + 19 L-Alanyl-tRNA(Ala) + 16 L-Arginyl-tRNA(Arg) + 30 L-Asparaginyl-tRNA(Asn) + 3 L-Cysteinyl-tRNA(Cys) + 15 L-Glutaminyl-tRNA(Gln) + 16 Glycyl-tRNA(Gly) + 11 L-Histidyl-tRNA(His) + 29 L-Isoleucyl-tRNA(Ile) + 46 L-Leucyl-tRNA(Leu) + 27 L-Lysine-tRNA (Lys) + 12 L-Methionyl-tRNA (Met) + 28 L-Phenylalanyl-tRNA(Phe) + 21 L-Prolyl-tRNA(Pro) + 28 L-Seryl-tRNA(Ser) + 19 L-Threonyl-tRNA(Thr) + 4 L-Tryptophanyl-tRNA(Trp) + 20 L-Valyl-tRNA(Val) + 23 L-Aspartyl-tRNA(Asp) + 24 L-Glutamyl-tRNA(Glu) => 1658 H+ + 1658 Phosphate + 829 ADP + 829 GDP + 23 tRNA(Tyr) + 19 tRNA(Ala) + 16 tRNA(Arg) + 30 tRNA(Asn) + 3 tRNA(Cys) + 15 tRNA(Gln) + 16 tRNA(Gly) + 11 tRNA(His) + 29 tRNA(Ile) + 46 tRNA(Leu) + 27 tRNA(Lys) + 12 tRNA(Met) + 28 tRNA(Phe) + 21 tRNA(Pro) + 28 tRNA(Ser) + 19 tRNA(Thr) + 4 tRNA(Trp) + 20 tRNA(Val) + 23 tRNA(Asp) + 24 tRNA (Glu) + PAS_chr2-2_0125_peptide | cytoplasm | - | - | -
r_PAS_chr2-2_0127_peptide_translation | 1510 H2O + 755 ATP + 755 GTP + 12 L-Tyrosyl-tRNA(Tyr) + 33 L-Alanyl-tRNA(Ala) + 16 L-Arginyl-tRNA(Arg) + 25 L-Asparaginyl-tRNA(Asn) + L-Cysteinyl-tRNA(Cys) + 14 L-Glutaminyl-tRNA(Gln) + 36 Glycyl-tRNA(Gly) + 10 L-Histidyl-tRNA(His) + 9 L-Isoleucyl-tRNA(Ile) + 29 L-Leucyl-tRNA(Leu) + 30 L-Lysine-tRNA (Lys) + 10 L-Methionyl-tRNA (Met) + 25 L-Phenylalanyl-tRNA(Phe) + 15 L-Prolyl-tRNA(Pro) + 23 L-Seryl-tRNA(Ser) + 19 L-Threonyl-tRNA(Thr) + 7 L-Tryptophanyl-tRNA(Trp) + 15 L-Valyl-tRNA(Val) + 26 L-Aspartyl-tRNA(Asp) + 22 L-Glutamyl-tRNA(Glu) => 1510 H+ + 1510 Phosphate + 755 ADP + 755 GDP + 12 tRNA(Tyr) + 33 tRNA(Ala) + 16 tRNA(Arg) + 25 tRNA(Asn) + tRNA(Cys) + 14 tRNA(Gln) + 36 tRNA(Gly) + 10 tRNA(His) + 9 tRNA(Ile) + 29 tRNA(Leu) + 30 tRNA(Lys) + 10 tRNA(Met) + 25 tRNA(Phe) + 15 tRNA(Pro) + 23 tRNA(Ser) + 19 tRNA(Thr) + 7 tRNA(Trp) + 15 tRNA(Val) + 26 tRNA(Asp) + 22 tRNA (Glu) + PAS_chr2-2_0127_peptide | cytoplasm | - | - | -
r_PAS_chr2-2_0131_peptide_translation | 2046 H2O + 1023 ATP + 1023 GTP + 18 L-Tyrosyl-tRNA(Tyr) + 37 L-Alanyl-tRNA(Ala) + 25 L-Arginyl-tRNA(Arg) + 31 L-Asparaginyl-tRNA(Asn) + 5 L-Cysteinyl-tRNA(Cys) + 25 L-Glutaminyl-tRNA(Gln) + 31 Glycyl-tRNA(Gly) + 19 L-Histidyl-tRNA(His) + 18 L-Isoleucyl-tRNA(Ile) + 28 L-Leucyl-tRNA(Leu) + 29 L-Lysine-tRNA (Lys) + 9 L-Methionyl-tRNA (Met) + 37 L-Phenylalanyl-tRNA(Phe) + 34 L-Prolyl-tRNA(Pro) + 34 L-Seryl-tRNA(Ser) + 32 L-Threonyl-tRNA(Thr) + 8 L-Tryptophanyl-tRNA(Trp) + 33 L-Valyl-tRNA(Val) + 30 L-Aspartyl-tRNA(Asp) + 28 L-Glutamyl-tRNA(Glu) => 2046 H+ + 2046 Phosphate + 1023 ADP + 1023 GDP + 18 tRNA(Tyr) + 37 tRNA(Ala) + 25 tRNA(Arg) + 31 tRNA(Asn) + 5 tRNA(Cys) + 25 tRNA(Gln) + 31 tRNA(Gly) + 19 tRNA(His) + 18 tRNA(Ile) + 28 tRNA(Leu) + 29 tRNA(Lys) + 9 tRNA(Met) + 37 tRNA(Phe) + 34 tRNA(Pro) + 34 tRNA(Ser) + 32 tRNA(Thr) + 8 tRNA(Trp) + 33 tRNA(Val) + 30 tRNA(Asp) + 28 tRNA (Glu) + PAS_chr2-2_0131_peptide | cytoplasm | - | - | -
r_PAS_chr2-2_0137_peptide_translation | 2010 H2O + 1005 ATP + 1005 GTP + 13 L-Tyrosyl-tRNA(Tyr) + 34 L-Alanyl-tRNA(Ala) + 15 L-Arginyl-tRNA(Arg) + 29 L-Asparaginyl-tRNA(Asn) + L-Cysteinyl-tRNA(Cys) + 13 L-Glutaminyl-tRNA(Gln) + 33 Glycyl-tRNA(Gly) + 7 L-Histidyl-tRNA(His) + 43 L-Isoleucyl-tRNA(Ile) + 48 L-Leucyl-tRNA(Leu) + 46 L-Lysine-tRNA (Lys) + 5 L-Methionyl-tRNA (Met) + 16 L-Phenylalanyl-tRNA(Phe) + 23 L-Prolyl-tRNA(Pro) + 43 L-Seryl-tRNA(Ser) + 33 L-Threonyl-tRNA(Thr) + 4 L-Tryptophanyl-tRNA(Trp) + 34 L-Valyl-tRNA(Val) + 29 L-Aspartyl-tRNA(Asp) + 33 L-Glutamyl-tRNA(Glu) => 2010 H+ + 2010 Phosphate + 1005 ADP + 1005 GDP + 13 tRNA(Tyr) + 34 tRNA(Ala) + 15 tRNA(Arg) + 29 tRNA(Asn) + tRNA(Cys) + 13 tRNA(Gln) + 33 tRNA(Gly) + 7 tRNA(His) + 43 tRNA(Ile) + 48 tRNA(Leu) + 46 tRNA(Lys) + 5 tRNA(Met) + 16 tRNA(Phe) + 23 tRNA(Pro) + 43 tRNA(Ser) + 33 tRNA(Thr) + 4 tRNA(Trp) + 34 tRNA(Val) + 29 tRNA(Asp) + 33 tRNA (Glu) + PAS_chr2-2_0137_peptide | cytoplasm | - | - | -
r_PAS_chr2-2_0142_peptide_translation | 8866 H2O + 4433 ATP + 4433 GTP + 86 L-Tyrosyl-tRNA(Tyr) + 171 L-Alanyl-tRNA(Ala) + 102 L-Arginyl-tRNA(Arg) + 92 L-Asparaginyl-tRNA(Asn) + 26 L-Cysteinyl-tRNA(Cys) + 85 L-Glutaminyl-tRNA(Gln) + 131 Glycyl-tRNA(Gly) + 41 L-Histidyl-tRNA(His) + 147 L-Isoleucyl-tRNA(Ile) + 200 L-Leucyl-tRNA(Leu) + 121 L-Lysine-tRNA (Lys) + 41 L-Methionyl-tRNA (Met) + 91 L-Phenylalanyl-tRNA(Phe) + 104 L-Prolyl-tRNA(Pro) + 194 L-Seryl-tRNA(Ser) + 126 L-Threonyl-tRNA(Thr) + 12 L-Tryptophanyl-tRNA(Trp) + 185 L-Valyl-tRNA(Val) + 121 L-Aspartyl-tRNA(Asp) + 140 L-Glutamyl-tRNA(Glu) => 8866 H+ + 8866 Phosphate + 4433 ADP + 4433 GDP + 86 tRNA(Tyr) + 171 tRNA(Ala) + 102 tRNA(Arg) + 92 tRNA(Asn) + 26 tRNA(Cys) + 85 tRNA(Gln) + 131 tRNA(Gly) + 41 tRNA(His) + 147 tRNA(Ile) + 200 tRNA(Leu) + 121 tRNA(Lys) + 41 tRNA(Met) + 91 tRNA(Phe) + 104 tRNA(Pro) + 194 tRNA(Ser) + 126 tRNA(Thr) + 12 tRNA(Trp) + 185 tRNA(Val) + 121 tRNA(Asp) + 140 tRNA (Glu) + PAS_chr2-2_0142_peptide | cytoplasm | - | - | -
r_PAS_chr2-2_0145_peptide_translation | 2418 H2O + 1209 ATP + 1209 GTP + 18 L-Tyrosyl-tRNA(Tyr) + 26 L-Alanyl-tRNA(Ala) + 29 L-Arginyl-tRNA(Arg) + 36 L-Asparaginyl-tRNA(Asn) + 13 L-Cysteinyl-tRNA(Cys) + 26 L-Glutaminyl-tRNA(Gln) + 31 Glycyl-tRNA(Gly) + 12 L-Histidyl-tRNA(His) + 39 L-Isoleucyl-tRNA(Ile) + 54 L-Leucyl-tRNA(Leu) + 35 L-Lysine-tRNA (Lys) + 13 L-Methionyl-tRNA (Met) + 32 L-Phenylalanyl-tRNA(Phe) + 28 L-Prolyl-tRNA(Pro) + 45 L-Seryl-tRNA(Ser) + 35 L-Threonyl-tRNA(Thr) + 14 L-Tryptophanyl-tRNA(Trp) + 38 L-Valyl-tRNA(Val) + 45 L-Aspartyl-tRNA(Asp) + 35 L-Glutamyl-tRNA(Glu) => 2418 H+ + 2418 Phosphate + 1209 ADP + 1209 GDP + 18 tRNA(Tyr) + 26 tRNA(Ala) + 29 tRNA(Arg) + 36 tRNA(Asn) + 13 tRNA(Cys) + 26 tRNA(Gln) + 31 tRNA(Gly) + 12 tRNA(His) + 39 tRNA(Ile) + 54 tRNA(Leu) + 35 tRNA(Lys) + 13 tRNA(Met) + 32 tRNA(Phe) + 28 tRNA(Pro) + 45 tRNA(Ser) + 35 tRNA(Thr) + 14 tRNA(Trp) + 38 tRNA(Val) + 45 tRNA(Asp) + 35 tRNA (Glu) + PAS_chr2-2_0145_peptide | cytoplasm | - | - | -
r_PAS_chr2-2_0149_peptide_translation | 1934 H2O + 967 ATP + 967 GTP + 15 L-Tyrosyl-tRNA(Tyr) + 24 L-Alanyl-tRNA(Ala) + 26 L-Arginyl-tRNA(Arg) + 14 L-Asparaginyl-tRNA(Asn) + 10 L-Cysteinyl-tRNA(Cys) + 8 L-Glutaminyl-tRNA(Gln) + 31 Glycyl-tRNA(Gly) + 11 L-Histidyl-tRNA(His) + 20 L-Isoleucyl-tRNA(Ile) + 48 L-Leucyl-tRNA(Leu) + 65 L-Lysine-tRNA (Lys) + 11 L-Methionyl-tRNA (Met) + 4 L-Phenylalanyl-tRNA(Phe) + 22 L-Prolyl-tRNA(Pro) + 27 L-Seryl-tRNA(Ser) + 28 L-Threonyl-tRNA(Thr) + 6 L-Tryptophanyl-tRNA(Trp) + 36 L-Valyl-tRNA(Val) + 36 L-Aspartyl-tRNA(Asp) + 41 L-Glutamyl-tRNA(Glu) => 1934 H+ + 1934 Phosphate + 967 ADP + 967 GDP + 15 tRNA(Tyr) + 24 tRNA(Ala) + 26 tRNA(Arg) + 14 tRNA(Asn) + 10 tRNA(Cys) + 8 tRNA(Gln) + 31 tRNA(Gly) + 11 tRNA(His) + 20 tRNA(Ile) + 48 tRNA(Leu) + 65 tRNA(Lys) + 11 tRNA(Met) + 4 tRNA(Phe) + 22 tRNA(Pro) + 27 tRNA(Ser) + 28 tRNA(Thr) + 6 tRNA(Trp) + 36 tRNA(Val) + 36 tRNA(Asp) + 41 tRNA (Glu) + PAS_chr2-2_0149_peptide | cytoplasm | - | - | -
r_PAS_chr2-2_0159_peptide_translation | 1798 H2O + 899 ATP + 899 GTP + 19 L-Tyrosyl-tRNA(Tyr) + 27 L-Alanyl-tRNA(Ala) + 19 L-Arginyl-tRNA(Arg) + 26 L-Asparaginyl-tRNA(Asn) + 5 L-Cysteinyl-tRNA(Cys) + 15 L-Glutaminyl-tRNA(Gln) + 35 Glycyl-tRNA(Gly) + 10 L-Histidyl-tRNA(His) + 24 L-Isoleucyl-tRNA(Ile) + 32 L-Leucyl-tRNA(Leu) + 43 L-Lysine-tRNA (Lys) + 9 L-Methionyl-tRNA (Met) + 12 L-Phenylalanyl-tRNA(Phe) + 15 L-Prolyl-tRNA(Pro) + 24 L-Seryl-tRNA(Ser) + 20 L-Threonyl-tRNA(Thr) + L-Tryptophanyl-tRNA(Trp) + 35 L-Valyl-tRNA(Val) + 38 L-Aspartyl-tRNA(Asp) + 40 L-Glutamyl-tRNA(Glu) => 1798 H+ + 1798 Phosphate + 899 ADP + 899 GDP + 19 tRNA(Tyr) + 27 tRNA(Ala) + 19 tRNA(Arg) + 26 tRNA(Asn) + 5 tRNA(Cys) + 15 tRNA(Gln) + 35 tRNA(Gly) + 10 tRNA(His) + 24 tRNA(Ile) + 32 tRNA(Leu) + 43 tRNA(Lys) + 9 tRNA(Met) + 12 tRNA(Phe) + 15 tRNA(Pro) + 24 tRNA(Ser) + 20 tRNA(Thr) + tRNA(Trp) + 35 tRNA(Val) + 38 tRNA(Asp) + 40 tRNA (Glu) + PAS_chr2-2_0159_peptide | cytoplasm | - | - | -
r_PAS_chr2-2_0160_peptide_translation | 1886 H2O + 943 ATP + 943 GTP + 18 L-Tyrosyl-tRNA(Tyr) + 34 L-Alanyl-tRNA(Ala) + 14 L-Arginyl-tRNA(Arg) + 17 L-Asparaginyl-tRNA(Asn) + 7 L-Cysteinyl-tRNA(Cys) + 14 L-Glutaminyl-tRNA(Gln) + 29 Glycyl-tRNA(Gly) + 9 L-Histidyl-tRNA(His) + 49 L-Isoleucyl-tRNA(Ile) + 54 L-Leucyl-tRNA(Leu) + 15 L-Lysine-tRNA (Lys) + 11 L-Methionyl-tRNA (Met) + 29 L-Phenylalanyl-tRNA(Phe) + 23 L-Prolyl-tRNA(Pro) + 43 L-Seryl-tRNA(Ser) + 31 L-Threonyl-tRNA(Thr) + 2 L-Tryptophanyl-tRNA(Trp) + 39 L-Valyl-tRNA(Val) + 17 L-Aspartyl-tRNA(Asp) + 16 L-Glutamyl-tRNA(Glu) => 1886 H+ + 1886 Phosphate + 943 ADP + 943 GDP + 18 tRNA(Tyr) + 34 tRNA(Ala) + 14 tRNA(Arg) + 17 tRNA(Asn) + 7 tRNA(Cys) + 14 tRNA(Gln) + 29 tRNA(Gly) + 9 tRNA(His) + 49 tRNA(Ile) + 54 tRNA(Leu) + 15 tRNA(Lys) + 11 tRNA(Met) + 29 tRNA(Phe) + 23 tRNA(Pro) + 43 tRNA(Ser) + 31 tRNA(Thr) + 2 tRNA(Trp) + 39 tRNA(Val) + 17 tRNA(Asp) + 16 tRNA (Glu) + PAS_chr2-2_0160_peptide | cytoplasm | - | - | -
r_PAS_chr2-2_0162_peptide_translation | 1398 H2O + 699 ATP + 699 GTP + 14 L-Tyrosyl-tRNA(Tyr) + 38 L-Alanyl-tRNA(Ala) + 5 L-Arginyl-tRNA(Arg) + 17 L-Asparaginyl-tRNA(Asn) + 3 L-Cysteinyl-tRNA(Cys) + 15 L-Glutaminyl-tRNA(Gln) + 26 Glycyl-tRNA(Gly) + 8 L-Histidyl-tRNA(His) + 20 L-Isoleucyl-tRNA(Ile) + 31 L-Leucyl-tRNA(Leu) + 29 L-Lysine-tRNA (Lys) + 3 L-Methionyl-tRNA (Met) + 17 L-Phenylalanyl-tRNA(Phe) + 20 L-Prolyl-tRNA(Pro) + 16 L-Seryl-tRNA(Ser) + 12 L-Threonyl-tRNA(Thr) + 2 L-Tryptophanyl-tRNA(Trp) + 30 L-Valyl-tRNA(Val) + 23 L-Aspartyl-tRNA(Asp) + 20 L-Glutamyl-tRNA(Glu) => 1398 H+ + 1398 Phosphate + 699 ADP + 699 GDP + 14 tRNA(Tyr) + 38 tRNA(Ala) + 5 tRNA(Arg) + 17 tRNA(Asn) + 3 tRNA(Cys) + 15 tRNA(Gln) + 26 tRNA(Gly) + 8 tRNA(His) + 20 tRNA(Ile) + 31 tRNA(Leu) + 29 tRNA(Lys) + 3 tRNA(Met) + 17 tRNA(Phe) + 20 tRNA(Pro) + 16 tRNA(Ser) + 12 tRNA(Thr) + 2 tRNA(Trp) + 30 tRNA(Val) + 23 tRNA(Asp) + 20 tRNA (Glu) + PAS_chr2-2_0162_peptide | cytoplasm | - | - | -
r_PAS_chr2-2_0165_peptide_translation | 2018 H2O + 1009 ATP + 1009 GTP + 12 L-Tyrosyl-tRNA(Tyr) + 51 L-Alanyl-tRNA(Ala) + 30 L-Arginyl-tRNA(Arg) + 15 L-Asparaginyl-tRNA(Asn) + L-Cysteinyl-tRNA(Cys) + 27 L-Glutaminyl-tRNA(Gln) + 48 Glycyl-tRNA(Gly) + 6 L-Histidyl-tRNA(His) + 28 L-Isoleucyl-tRNA(Ile) + 48 L-Leucyl-tRNA(Leu) + 19 L-Lysine-tRNA (Lys) + 8 L-Methionyl-tRNA (Met) + 17 L-Phenylalanyl-tRNA(Phe) + 22 L-Prolyl-tRNA(Pro) + 23 L-Seryl-tRNA(Ser) + 36 L-Threonyl-tRNA(Thr) + 51 L-Valyl-tRNA(Val) + 28 L-Aspartyl-tRNA(Asp) + 34 L-Glutamyl-tRNA(Glu) => 2018 H+ + 2018 Phosphate + 1009 ADP + 1009 GDP + 12 tRNA(Tyr) + 51 tRNA(Ala) + 30 tRNA(Arg) + 15 tRNA(Asn) + tRNA(Cys) + 27 tRNA(Gln) + 48 tRNA(Gly) + 6 tRNA(His) + 28 tRNA(Ile) + 48 tRNA(Leu) + 19 tRNA(Lys) + 8 tRNA(Met) + 17 tRNA(Phe) + 22 tRNA(Pro) + 23 tRNA(Ser) + 36 tRNA(Thr) + 51 tRNA(Val) + 28 tRNA(Asp) + 34 tRNA (Glu) + PAS_chr2-2_0165_peptide | cytoplasm | - | - | -
r_PAS_chr2-2_0168_peptide_translation | 1486 H2O + 743 ATP + 743 GTP + 12 L-Tyrosyl-tRNA(Tyr) + 36 L-Alanyl-tRNA(Ala) + 17 L-Arginyl-tRNA(Arg) + 15 L-Asparaginyl-tRNA(Asn) + 2 L-Cysteinyl-tRNA(Cys) + 9 L-Glutaminyl-tRNA(Gln) + 30 Glycyl-tRNA(Gly) + 4 L-Histidyl-tRNA(His) + 27 L-Isoleucyl-tRNA(Ile) + 31 L-Leucyl-tRNA(Leu) + 28 L-Lysine-tRNA (Lys) + 9 L-Methionyl-tRNA (Met) + 11 L-Phenylalanyl-tRNA(Phe) + 17 L-Prolyl-tRNA(Pro) + 26 L-Seryl-tRNA(Ser) + 17 L-Threonyl-tRNA(Thr) + 32 L-Valyl-tRNA(Val) + 21 L-Aspartyl-tRNA(Asp) + 27 L-Glutamyl-tRNA(Glu) => 1486 H+ + 1486 Phosphate + 743 ADP + 743 GDP + 12 tRNA(Tyr) + 36 tRNA(Ala) + 17 tRNA(Arg) + 15 tRNA(Asn) + 2 tRNA(Cys) + 9 tRNA(Gln) + 30 tRNA(Gly) + 4 tRNA(His) + 27 tRNA(Ile) + 31 tRNA(Leu) + 28 tRNA(Lys) + 9 tRNA(Met) + 11 tRNA(Phe) + 17 tRNA(Pro) + 26 tRNA(Ser) + 17 tRNA(Thr) + 32 tRNA(Val) + 21 tRNA(Asp) + 27 tRNA (Glu) + PAS_chr2-2_0168_peptide | cytoplasm | - | - | -
r_PAS_chr2-2_0169_peptide_translation | 250 H2O + 125 ATP + 125 GTP + 2 L-Tyrosyl-tRNA(Tyr) + 6 L-Alanyl-tRNA(Ala) + 6 L-Arginyl-tRNA(Arg) + 3 L-Asparaginyl-tRNA(Asn) + L-Cysteinyl-tRNA(Cys) + L-Glutaminyl-tRNA(Gln) + 8 Glycyl-tRNA(Gly) + 6 L-Histidyl-tRNA(His) + 3 L-Leucyl-tRNA(Leu) + 2 L-Lysine-tRNA (Lys) + 2 L-Methionyl-tRNA (Met) + 6 L-Phenylalanyl-tRNA(Phe) + 2 L-Prolyl-tRNA(Pro) + L-Seryl-tRNA(Ser) + 2 L-Threonyl-tRNA(Thr) + 3 L-Tryptophanyl-tRNA(Trp) + 3 L-Valyl-tRNA(Val) + 2 L-Aspartyl-tRNA(Asp) + 3 L-Glutamyl-tRNA(Glu) => 250 H+ + 250 Phosphate + 125 ADP + 125 GDP + 2 tRNA(Tyr) + 6 tRNA(Ala) + 6 tRNA(Arg) + 3 tRNA(Asn) + tRNA(Cys) + tRNA(Gln) + 8 tRNA(Gly) + 6 tRNA(His) + 3 tRNA(Leu) + 2 tRNA(Lys) + 2 tRNA(Met) + 6 tRNA(Phe) + 2 tRNA(Pro) + tRNA(Ser) + 2 tRNA(Thr) + 3 tRNA(Trp) + 3 tRNA(Val) + 2 tRNA(Asp) + 3 tRNA (Glu) + PAS_chr2-2_0169_peptide | cytoplasm | - | - | -
r_PAS_chr2-2_0174_peptide_translation | 1690 H2O + 845 ATP + 845 GTP + 12 L-Tyrosyl-tRNA(Tyr) + 30 L-Alanyl-tRNA(Ala) + 16 L-Arginyl-tRNA(Arg) + 26 L-Asparaginyl-tRNA(Asn) + 4 L-Cysteinyl-tRNA(Cys) + 15 L-Glutaminyl-tRNA(Gln) + 24 Glycyl-tRNA(Gly) + 8 L-Histidyl-tRNA(His) + 30 L-Isoleucyl-tRNA(Ile) + 37 L-Leucyl-tRNA(Leu) + 21 L-Lysine-tRNA (Lys) + 8 L-Methionyl-tRNA (Met) + 12 L-Phenylalanyl-tRNA(Phe) + 21 L-Prolyl-tRNA(Pro) + 44 L-Seryl-tRNA(Ser) + 37 L-Threonyl-tRNA(Thr) + 2 L-Tryptophanyl-tRNA(Trp) + 33 L-Valyl-tRNA(Val) + 30 L-Aspartyl-tRNA(Asp) + 12 L-Glutamyl-tRNA(Glu) => 1690 H+ + 1690 Phosphate + 845 ADP + 845 GDP + 12 tRNA(Tyr) + 30 tRNA(Ala) + 16 tRNA(Arg) + 26 tRNA(Asn) + 4 tRNA(Cys) + 15 tRNA(Gln) + 24 tRNA(Gly) + 8 tRNA(His) + 30 tRNA(Ile) + 37 tRNA(Leu) + 21 tRNA(Lys) + 8 tRNA(Met) + 12 tRNA(Phe) + 21 tRNA(Pro) + 44 tRNA(Ser) + 37 tRNA(Thr) + 2 tRNA(Trp) + 33 tRNA(Val) + 30 tRNA(Asp) + 12 tRNA (Glu) + PAS_chr2-2_0174_peptide | cytoplasm | - | - | -